A KEGG organism pathway
Organism: Selenomonas sp. oral taxon 136 (Prokaryotes > Bacteria > other Bacillota > Selenomonas)
The steps and any description are KEGG's general ones. This genome's genes are matched to them by orthology.

## Interactions and regulation (reference wiring, genes placed by orthology)
- AXE86_08325 [cheA] activates AXE86_08270 [cheY], AXE86_08320 [cheB] and AXE86_10100 [cheV] by phosphorylation.
- AXE86_08320 [cheB] activates and inhibits AXE86_01015 [mcp] group (AXE86_01015 [mcp], AXE86_01430 [mcp], AXE86_03235 [mcp], AXE86_06260 [mcp], AXE86_06440 [mcp], AXE86_07495 [mcp], AXE86_08540 [mcp], AXE86_09160 [mcp], AXE86_09500 [mcp]) by demethylation.
- AXE86_01015 [mcp] group activates the complex of AXE86_08330 [cheW] + AXE86_08325 [cheA].
- AXE86_08270 [cheY] acts indirectly on the complex of AXE86_08265 [fliN] + AXE86_08260 [fliM] + AXE86_08450 [fliG].
- AXE86_08270 [cheY] dissociates from AXE86_08335 [cheC].
- AXE86_08335 [cheC] binds AXE86_08340 [cheD].
- AXE86_08340 [cheD] activates AXE86_01015 [mcp] group.
- The complex of AXE86_08265 [fliN] + AXE86_08260 [fliM] + AXE86_08450 [fliG] acts indirectly on the complex of AXE86_08170 [motA] + AXE86_08175 [motB].
- AXE86_10405 [cheR] activates and inhibits AXE86_01015 [mcp] group by methylation.
- AXE86_01740 [cheX] inhibits AXE86_08270 [cheY] by dephosphorylation.
- AXE86_08265 [fliN] inhibits AXE86_08270 [cheY] by dephosphorylation.
- D-Ribose activates AXE86_03520 [rbsB].

## Genes
- AXE86_01015: chemotaxis protein [K03406]
- AXE86_01430: chemotaxis protein [K03406]
- AXE86_03235: chemotaxis protein [K03406]
- AXE86_06260: chemotaxis protein [K03406]
- AXE86_06440: histidine kinase [K03406]
- AXE86_07495: chemotaxis protein [K03406]
- AXE86_08540: chemotaxis protein [K03406]
- AXE86_09160: chemotaxis protein [K03406]
- AXE86_09500: chemotaxis protein [K03406]
- AXE86_03520: sugar ABC transporter substrate-binding protein [K10439]
- AXE86_08325: chemotaxis protein CheA [K03407; EC 2.7.13.3]
- AXE86_08330: chemotaxis protein CheW [K03408]
- AXE86_08270: two-component system response regulator [K03413]
- AXE86_08335: CheY-P-specific phosphatase CheC [K03410]
- AXE86_01740: chemotaxis protein CheX [K03409]
- AXE86_08320: hypothetical protein [K03412; EC 3.1.1.61, 3.5.1.44]
- AXE86_10100: chemotaxis protein CheV [K03415]
- AXE86_08340: chemotaxis protein CheD [K03411; EC 3.5.1.44]
- AXE86_10405: chemotaxis protein CheR [K00575; EC 2.1.1.80]
- AXE86_08450: flagellar motor switch protein FliG [K02410]
- AXE86_08260: flagellar motor switch protein FliM [K02416]
- AXE86_08265: flagellar motor switch protein FliN [K02417]
- AXE86_08170: flagellar motor protein MotA [K02556]
- AXE86_08175: flagellar motor protein MotB [K02557]

The pathway described above: Bacterial chemotaxis - Selenomonas sp. oral taxon 136
KEGG pathway selo02030
Class: Cellular Processes > Cell motility
